Glycerolipid metabolism in Lactobacillus casei (strain BL23)
Subsystem of Path2Models BMID000000140353, a genome-scale metabolic model of Lactobacillus casei (strain BL23). It holds 10 reactions and 22 genes.
The model assigns no subsystems; reactions are grouped by the KEGG pathway of their KEGG reaction, so a group may be only a fragment of its pathway. Arrows are two-way because the pipeline did not curate directions.

- H(+) + UDP + 3-D-Glucosyl-1,2-diacylglycerol <=> UDP-D-glucose(2-) + 1,2-diacyl-sn-glycerol in the intracellular. UDPglucose:1,2-diacylglycerol 3-D-glucosyltransferase (EC 2.4.1.157), encoded by LCABL_09270.
- H(+) + a 1,2-diacylglycerol-3-phosphate + ADP <=> ATP + 1,2-diacyl-sn-glycerol in the intracellular. ATP:1,2-diacylglycerol 3-phosphotransferase (EC 2.7.1.107), encoded by LCABL_17330 or MetaCyc_GCHL_1205_MONOMER or MetaCyc_GCHL_1710_MONOMER.
- 1,2-diacyl-sn-glycerol + phosphate <=> a 1,2-diacylglycerol-3-phosphate + H2O in the intracellular. 1,2-diacyl-sn-glycerol 3-phosphate phosphohydrolase (EC 3.1.3.4, 3.1.3.81), encoded by LCABL_17330.
- a 1,2-diacylglycerol-3-phosphate + CoA <=> 1-acyl-sn-glycerol 3-phosphate + acyl-CoA in the intracellular. acyl-CoA:1-acyl-sn-glycerol-3-phosphate 2-O-acyltransferase (EC 2.3.1.51), encoded by LCABL_18020 or MetaCyc_GCHL_1177_MONOMER or MetaCyc_GCHL_1779_MONOMER.
- CoA + 1-acyl-sn-glycerol 3-phosphate <=> acyl-CoA + sn-glycerol 3-phosphate(2-) in the intracellular. acyl-CoA:sn-glycerol-3-phosphate 1-O-acyltransferase (EC 2.3.1.15), encoded by LCABL_16310 or LCABL_18290 or MetaCyc_GCHL_1806_MONOMER.
- H(+) + sn-glycerol 3-phosphate(2-) + ADP <=> ATP + alditol in the intracellular. ATP:glycerol 3-phosphotransferase (EC 2.7.1.30), encoded by LCABL_07240 or LCABL_28240 or MetaCyc_GCHL_708_MONOMER or MetaCyc_GCHL_2789_MONOMER.
- H2O + sn-glycerol 3-phosphate(2-) <=> alditol + phosphate in the intracellular. sn-glycerol-3-phosphate phosphohydrolase (EC 3.1.3.21), encoded by LCABL_07240 or LCABL_28240.
- H(+) + NADH(2-) + glycerone <=> NAD(+) + alditol in the intracellular. glycerol:NAD+ 2-oxidoreductase (EC 1.1.1.1, 1.1.1.14, 1.1.1.287, 1.1.1.6, 1.1.99.22), no gene assigned.
- H(+) + ADP + glycerone phosphate <=> ATP + glycerone in the intracellular. ATP:glycerone phosphotransferase (EC 2.7.1.29), encoded by LCABL_04170 or LCABL_04180 or LCABL_04930 or LCABL_04940 or MetaCyc_GCHL_405_MONOMER or MetaCyc_GCHL_481_MONOMER.
- 3-[alpha-D-galactosyl-(1->6)-beta-D-galactosyl]-1,2-diacyl-sn-glycerol + H2O <=> D-galactopyranose + 1,2-diacyl-3-beta-D-galactosyl-sn-glycerol in the intracellular. Digalactosyl-diacylglycerol galactohydrolase (EC 3.2.1.22), encoded by LCABL_12010 or LCABL_22590.